Reactions with no subsystem in an organism or community that the file does not name (part 7 of 7)
Subsystem of iJB1325_ATCC1015 (ModelSEED/ModelSEEDDatabase), a genome-scale metabolic model of an organism or community that the file does not name. It holds 1493 reactions and 1153 genes.

reaction | equation | compartment | EC | gene rule | PMID
Carnitine O-acetyltransferase | Octadecatrienoyl-CoA + Carnitine <=> Octadecatrienoyl-carnitine + CoA | peroxisome | 2.3.1.7 | - | -
Carnitine O-acetyltransferase | Heptadecenoyl-CoA + Carnitine <=> Heptadecenoyl-carnitine + CoA | peroxisome | 2.3.1.7 | - | -
Carnitine O-acetyltransferase | Nonadecenoyl-carnitine + CoA => Nonadecenoyl-CoA + Carnitine | peroxisome | 2.3.1.7 | 1147681 | -
Lumped beta oxidation for unsaturated fatty acid | Nonadecenoyl-CoA + 8 CoA + 7 FAD + 9 H2O + 9 NAD+ => 8 Acetyl coenzyme A + 7 FADH2 + 9 NADH + Propanoyl-CoA | peroxisome | - | - | -
Carnitine O-acetyltransferase | Nonadecadienoyl-carnitine + CoA => Nonadecadienoyl-CoA + Carnitine | peroxisome | 2.3.1.7 | 1147681 | -
Lumped beta oxidation for unsaturated fatty acid | Nonadecadienoyl-CoA + 8 CoA + 6 FAD + 9 H2O + 9 NAD+ => 8 Acetyl coenzyme A + 6 FADH2 + 9 NADH + Propanoyl-CoA | peroxisome | - | - | -
Carnitine O-acetyltransferase | Eicosanoyl-carnitine + CoA => Eicosanoyl-CoA + Carnitine | peroxisome | 2.3.1.7 | 1147681 | -
Long-chain-acyl-CoA dehydrogenase | Eicosanoyl-CoA + FAD => Eicos-2-enoyl-CoA + FADH2 | peroxisome | 1.3.99.13, 1.3.99.3 | 57034 or 191914 or 128861 | -
Enoyl-CoA hydratase | Eicos-2-enoyl-CoA + H2O => 3-hydroxyeicosanoyl-CoA | peroxisome | 4.2.1.17 | 1115649 or 1106171 or 197480 | -
3-hydroxyacyl-CoA dehydrogenase | 3-hydroxyeicosanoyl-CoA + NAD+ => 3-oxoeicosanoyl-CoA + NADH | peroxisome | 1.1.1.35 | 1115649 or 43844 | -
3-ketoacyl-CoA thiolase | 3-oxoeicosanoyl-CoA + CoA => Acetyl coenzyme A + Octadecanoyl-CoA | peroxisome | 2.3.1.16 | 46947 or 55007 or 38275 or 50823 | -
Long chain fatty acid oxidase | Octadecanoyl-CoA + Oxygen => Octadec-2-enoyl-CoA + Hydrogen peroxide | peroxisome | 1.3.3.6 | 1120663 or 1224394 or 1163279 | -
Enoyl-CoA hydratase | Octadec-2-enoyl-CoA + H2O => 3-hydroxyoctadecanoyl-CoA | peroxisome | 4.2.1.17 | - | -
3-hydroxyacyl-CoA dehydrogenase | 3-hydroxyoctadecanoyl-CoA + NAD+ => 3-oxooctadecanoyl-CoA + NADH | peroxisome | 1.1.1.35 | 191914 | -
3-ketoacyl-CoA thiolase | 3-oxooctadecanoyl-CoA + CoA => Acetyl coenzyme A + Hexadecanoyl-CoA | peroxisome | 2.3.1.16 | - | -
Long chain fatty acid oxidase | Hexadecanoyl-CoA + Oxygen => Hexadec-2-enoyl-CoA + Hydrogen peroxide | peroxisome | 1.3.3.6 | 1120663 or 1224394 or 1163279 | -
Enoyl-CoA hydratase | Hexadec-2-enoyl-CoA + H2O => 3-hydroxyhexadecanoyl-CoA | peroxisome | 4.2.1.17 | - | -
3-hydroxyacyl-CoA dehydrogenase | 3-hydroxyhexadecanoyl-CoA + NAD+ => 3-oxohexadecanoyl-CoA + NADH | peroxisome | 1.1.1.35 | 191914 | -
3-ketoacyl-CoA thiolase | 3-oxohexadecanoyl-CoA + CoA => Acetyl coenzyme A + Tetradecanoyl-CoA | peroxisome | 2.3.1.16 | - | -
Long chain fatty acid oxidase | Tetradecanoyl-CoA + Oxygen => Tetradec-2-enoyl-CoA + Hydrogen peroxide | peroxisome | 1.3.3.6 | 1120663 or 1224394 or 1163279 | -
Enoyl-CoA hydratase | Tetradec-2-enoyl-CoA + H2O => 3-hydroxytetradecanoyl-CoA | peroxisome | 4.2.1.17 | - | -
3-hydroxyacyl-CoA dehydrogenase | 3-hydroxytetradecanoyl-CoA + NAD+ => 3-oxotetradecanoyl-CoA + NADH | peroxisome | 1.1.1.35 | 191914 | -
3-ketoacyl-CoA thiolase | 3-oxotetradecanoyl-CoA + CoA => Acetyl coenzyme A + Dodecanoyl-CoA | peroxisome | 2.3.1.16 | - | -
Acyl-CoA dehydrogenase | Dodecanoyl-CoA + FAD => Dodec-2-enoyl-CoA + FADH2 | peroxisome | 1.3.99.3 | 191914 | -
Enoyl-CoA hydratase | Dodec-2-enoyl-CoA + H2O => 3-hydroxydodecanoyl-CoA | peroxisome | 4.2.1.17 | - | -
3-hydroxyacyl-CoA dehydrogenase | 3-hydroxydodecanoyl-CoA + NAD+ => 3-oxododecanoyl-CoA + NADH | peroxisome | 1.1.1.35 | 191914 | -
3-ketoacyl-CoA thiolase | 3-oxododecanoyl-CoA + CoA => Acetyl coenzyme A + Decanoyl-CoA | peroxisome | 2.3.1.16 | - | -
Acyl-CoA dehydrogenase | Decanoyl-CoA + FAD => Dec-2-enoyl-CoA + FADH2 | peroxisome | 1.3.99.3 | 191914 | -
Enoyl-CoA hydratase | Dec-2-enoyl-CoA + H2O => 3-hydroxydecanoyl-CoA | peroxisome | 4.2.1.17 | - | -
3-hydroxyacyl-CoA dehydrogenase | 3-hydroxydecanoyl-CoA + NAD+ => 3-oxodecanoyl-CoA + NADH | peroxisome | 1.1.1.35 | 191914 | -
3-ketoacyl-CoA thiolase | 3-oxodecanoyl-CoA + CoA => Acetyl coenzyme A + Octanoyl-CoA | peroxisome | 2.3.1.16 | - | -
Acyl-CoA dehydrogenase | Octanoyl-CoA + FAD => Oct-2-enoyl-CoA + FADH2 | peroxisome | 1.3.99.3 | 191914 | -
Enoyl-CoA hydratase | Oct-2-enoyl-CoA + H2O => 3-hydroxyoctanoyl-CoA | peroxisome | 4.2.1.17 | - | -
3-hydroxyacyl-CoA dehydrogenase | 3-hydroxyoctanoyl-CoA + NAD+ => 3-oxooctanoyl-CoA + NADH | peroxisome | 1.1.1.35 | 191914 | -
3-ketoacyl-CoA thiolase | 3-oxooctanoyl-CoA + CoA => Acetyl coenzyme A + Hexanoyl-CoA | peroxisome | 2.3.1.16 | - | -
Acyl-CoA dehydrogenase | Hexanoyl-CoA + FAD => Hex-2-enoyl-CoA + FADH2 | peroxisome | 1.3.99.3 | 191914 | -
Enoyl-CoA hydratase | Hex-2-enoyl-CoA + H2O => 3-hydroxyhexanoyl-CoA | peroxisome | 4.2.1.17 | - | -
3-hydroxyacyl-CoA dehydrogenase | 3-hydroxyhexanoyl-CoA + NAD+ => 3-oxohexanoyl-CoA + NADH | peroxisome | 1.1.1.35 | 191914 | -
3-ketoacyl-CoA thiolase | 3-oxohexanoyl-CoA + CoA => Acetyl coenzyme A + Butanoyl-CoA | peroxisome | 2.3.1.16 | - | -
Acyl-CoA dehydrogenase | Butanoyl-CoA + FAD => But-2-enoyl-CoA + FADH2 | peroxisome | 1.3.99.3 | 191914 | -
Enoyl-CoA hydratase | But-2-enoyl-CoA + H2O => 3-hydroxybutanoyl-CoA | peroxisome | 4.2.1.17 | - | -
3-hydroxyacyl-CoA dehydrogenase | 3-hydroxybutanoyl-CoA + NAD+ => Acetoacetyl coenzyme A + NADH | peroxisome | 1.1.1.35 | 191914 | -
Acetyl-CoA C-acetyltransferase, acetoacetyl-CoA thiolase | Acetoacetyl coenzyme A + CoA => 2 Acetyl coenzyme A | peroxisome | 2.3.1.9 | - | -
Acyl-CoA dehydrogenase | Tetradecanoyl-CoA + FAD => Tetradec-2-enoyl-CoA + FADH2 | peroxisome | 1.3.99.3 | 191914 | -
Acyl-CoA dehydrogenase | Hexadecanoyl-CoA + FAD => Hexadec-2-enoyl-CoA + FADH2 | peroxisome | 1.3.99.3 | 191914 | -
Acyl-CoA dehydrogenase | Octadecanoyl-CoA + FAD => Octadec-2-enoyl-CoA + FADH2 | peroxisome | 1.3.99.3 | 191914 | -
Cdp-diacylglycerol synthetase (phosphatidate cytidylyltransferase ) | Phosphatidate used for cardiolipin + CTP => Cdp-diacylglycerol used for cardiolipin + Pyrophosphate (mitochondrial) | mitochondria | 2.7.7.41 | 181254 | -
Nitrate reductase (niaD) | Nitrate + NADPH => H2O + Nitrite + NADP+ | cytoplasm | 1.7.1.3 | niaD | -
Nitrilase | 3-Indoleacetonitrile + 2 H2O => Indoleacetate + Ammonia | cytoplasm | 3.5.5.1 | 35944 or 170270 or 175987 or 52578 or 141873 or 40928 or NitAn or NitAn2 | -
Artificial reaction | ATP + H2O => ADP + Orthophosphate | cytoplasm | - | - | -
D-galacturonic acid reductase | D-Galacturonate + NADPH <=> L-Galactonate + NADP+ | cytoplasm | 1.1.1.365 | 1109007 or gaaA | -
L-galactonate dehydratase | L-Galactonate => 2-Keto-3-deoxy-L-galactonate + H2O | cytoplasm | 4.2.1.146 | 1186364 | -
D-galacturonic acid reductase | D-Galacturonate + NADH <=> L-Galactonate + NAD+ | cytoplasm | 1.1.1.365 | gaaA | -
L-fuconate dehydratase | L-fuconic acid <=> 2-dehydro-3-deoxy-L-fuconic acid + H2O | cytoplasm | 4.2.1.68 | 1186364 | -
L-mannonic acid dehydratase | L-mannonic acid <=> 2-dehydro-3-deoxy-L-mannonic acid + H2O | cytoplasm | - | 1186364 or 1116550 | -
L-rhamnose-1-dehydrogenase | NAD+ + L-Rhamnose <=> L-rhamnono-1,4-lactone + NADH | cytoplasm | 1.1.1.173 | 1156507 | -
L-rhamnonic acid lactonase | H2O + L-rhamnono-1,4-lactone <=> L-Rhamnonic acid | cytoplasm | 3.1.1.65 | LRA2 | -
L-rhamnonate dehydratase | L-Rhamnonic acid <=> 2-keto-3-deoxy-L-rhamnonic acid + H2O | cytoplasm | 4.2.1.90 | 1116550 | -
Naringinase | Naringin <=> D-Glucose (extracellular) + Quercitrin | extracellular | 3.2.1.40 | - | -
Non enzymatic reaction | D-Glucose (extracellular) => 0.33 alpha-D-Glucose (extracellular) + 0.67 beta-D-Glucose (extracellular) | extracellular | - | - | -
Mutarotase | alpha-D-Glucose (extracellular) => beta-D-Glucose (extracellular) | extracellular | - | MUT | -
Glucose oxidase | Oxygen (extracellular) + beta-D-Glucose (extracellular) => D-Glucono-1,5-lactone (extracellular) + Hydrogen peroxide (extracellular) | extracellular | 1.1.3.4 | 1132955 or goxAb | -
Gluconolactonase (lactonase) | D-Glucono-1,5-lactone (extracellular) + Water (extracellular) => D-Gluconate (extracellular) | extracellular | 3.1.1.17 | 205361 | -
Spontaneous hydrolysis of the lactone | D-Glucono-1,5-lactone (extracellular) + Water (extracellular) => D-Gluconate (extracellular) | extracellular | - | - | -
Catalase (catR) | 2 Hydrogen peroxide (extracellular) => 2 Water (extracellular) + Oxygen (extracellular) | extracellular | 1.11.1.6 | 55494 or catR | -
Alpha-glucosidase (Maltase) (aglA/aglU) | Water (extracellular) + Maltose (extracellular) => 2 alpha-D-Glucose (extracellular) | extracellular | 3.2.1.20 | agdA | -
Beta-galactosidase | Water (extracellular) + Lactose (extracellular) => D-Galactose (extracellular) + alpha-D-Glucose (extracellular) | extracellular | 3.2.1.23 | lacA or 180727 or 41910 | -
Alpha-galactosidase (melibiase) (aglC) | Water (extracellular) + Melibiose (extracellular) => D-Galactose (extracellular) + alpha-D-Glucose (extracellular) | extracellular | 3.2.1.22 | aglC or aglC or aglA or aglB or 172232 or 39180 or 185285 | -
alpha-galactosidase | Water (extracellular) + Stachyose (extracellular) => D-Galactose (extracellular) + Raffinose (extracellular) | extracellular | 3.2.1.22 | suc1 or aglC or aglA or aglB or 39180 | -
alpha-galactosidase | Water (extracellular) + Raffinose (extracellular) => D-Galactose (extracellular) + Sucrose (extracellular) | extracellular | 3.2.1.22 | aglC or suc1 or aglA or aglB or 39180 | -
Invertase | Water (extracellular) + Sucrose (extracellular) => D-Fructose (extracellular) + alpha-D-Glucose (extracellular) | extracellular | 3.2.1.26 | suc1 or inuE | -
beta-glucosidase | Cellobiose (extracellular) + Water (extracellular) => 2 D-Glucose (extracellular) | extracellular | 3.2.1.21 | bglA or 213437 | -
tannin acyl hydrolase (tannase) | 10 Water (extracellular) + Tannic acid (extracellular) => 10 Gallic acid + alpha-D-Glucose (extracellular) | extracellular | 3.1.1.20 | 35636 or 35388 or 172914 or 44518 or 175881 or 189231 or 50972 or 178324 or 38960 or 131509 or 45118 or bglA or Tannase or Tannase | -
Chitinase (Endochitinase) | Chitin + Water (extracellular) => N-Acetyl-D-glucosamine | extracellular | 3.2.1.52, 3.2.1.14 | 170148 or cfcA or 196559 or cfcI or 190616 or 38015 or 119587 or 127214 or 189361 or 40367 or 122923 or 36363 or 1159629 or 1130591 | -
Asparaginase | L-Asparagine (extracellular) + Water (extracellular) => L-Aspartate (extracellular) + Ammonia (extracellular) | extracellular | 3.5.1.1 | asparaginase or 187609 | -
Glutaminase A | L-Glutamine (extracellular) + Water (extracellular) => L-Glutamate (extracellular) + Ammonia (extracellular) | extracellular | 3.5.1.2 | 197415 or 208953 or asparaginase or 1123146 | -
3',5'-cyclic-nucleotide phosphodiesterase | Water (extracellular) + 3',5'-Cyclic AMP (extracellular) => AMP (extracellular) | extracellular | 3.1.4.17 | 36176 or 195992 | -
Naringinase | Water (extracellular) + Quercitrin <=> Quercetin + L-Rhamnose (extracellular) | extracellular | 3.2.1.66 | - | -
Quercetin 2,3-dioxygenase | Oxygen (extracellular) + Quercetin => Carbon monoxide + 2-(3,4-dihydroxybenzoyloxy)-4,6-dihydroxybenzoic acid | extracellular | 1.13.11.24 | Q23D | -
Splitting of oxygenated quercetin | Water (extracellular) + 2-(3,4-dihydroxybenzoyloxy)-4,6-dihydroxybenzoic acid => Protocatechuate (extracellular) + Phloroglucinol carboxylic acid | extracellular | - | - | -
Acid trehalase | Water (extracellular) + alpha,alpha-Trehalose (extracellular) => 2 alpha-D-Glucose (extracellular) | extracellular | 3.2.1.28 | treA | -
Acetyl esterases | Acetylxylan + Water (extracellular) => Acetate (extracellular) + Xylan | extracellular | 3.1.1.72 | 1163630 | -
Xyalanse | Water (extracellular) + Xylan => D-Xylose (extracellular) | extracellular | 3.2.1.156 | 1101334 or xynA or xlnD | -
Acetyl esterase | Celluloseacetate + Water (extracellular) => Acetate (extracellular) + Cellulose | extracellular | 3.1.1.- | 1163630 | -
Cellobiohydrolase | 2 Cellulose + Water (extracellular) => Cellobiose (extracellular) | extracellular | 3.2.1.91 | cbhA or cbhB | -
Acetyl esterase | Acetylated starch + Water (extracellular) => Acetate (extracellular) + Starch | extracellular | 3.1.1.- | 1163630 | -
alpha-amylase | Water (extracellular) + Starch => D-Glucose (extracellular) | extracellular | 3.2.1.1 | amyD or glaA or 1094535 or amyA | -
Ferulic acid esterase | Feruloylated arabinoxylan + Water (extracellular) => Arabinoxylan + Ferulic acid (extracellular) | extracellular | 3.1.1.1 | 1177354 or faeB | -
Arabinoxylan-arabinofuranohydrolase | Arabinoxylan + Water (extracellular) => L-Arabinose (extracellular) + Xylan | extracellular | - | axdA | -
Ferulic acid esterase | Cinnamoylated arabinoxylan + Water (extracellular) => Arabinoxylan + Cinnamic acid | extracellular | 3.1.1.1 | 1177354 or faeB | -
Phenacrylate decarboxylase | Cinnamic acid => Carbon dioxide (extracellular) + Styrene | extracellular | 4.1.1.102 | 1093051 and padA1 | -
Extracellular lipase; Phospholipase A | 3 Water (extracellular) + Tricaprin => 3 Decanoate (extracellular) + Glycerol (extracellular) | extracellular | - | 1145796 or plp15 | -
Galactolipase | 2 Water (extracellular) + Monogalactosyl-diacylglycerol => 2 Carboxylic acid + Galactosylglycerol | extracellular | 3.1.1.26 | 1145796 | -
Lysophospholipase | Water (extracellular) + Monoacyl-choline => Carboxylic acid + Glycerol-3-phosphatidylcholine | extracellular | 3.1.1.5 | 1145796 or plp03 or plp15 or plp26 or LLPL-2 or 1123062 | -
Phytase | 5 Water (extracellular) + Phytic acid => 1D-myo-inositol 1-phosphate + 5 Orthophosphate (extracellular) | extracellular | 3.1.3.8 | phyA or 1189522 | -
Acid phosphatase | 1D-myo-inositol 1-phosphate + Water (extracellular) => myo-Inositol + Orthophosphate (extracellular) | extracellular | - | 1189522 | -
Tannase | Gallocatechin gallate + Water (extracellular) => Gallic acid + (−)-gallocatechin | extracellular | 3.1.1.20 | bglA | -
Chlorogenic acid hydrolase | chlorogenic acid + Water (extracellular) <=> trans-caffeic acid + Quinate (extracellular) | extracellular | 3.1.1.42 | ChlE | -
beta-glycosidase | Water (extracellular) + Rutin => Quercetin + Rutinose | extracellular | - | - | -
alpha-L-rhamnosidase | Water (extracellular) + Rutinose => D-Glucose (extracellular) + L-Rhamnose (extracellular) | extracellular | 3.2.1.40 | - | -
alpha-l-rhamnosidase | Water (extracellular) + Naringin => naringenin 7-O-β-D-glucoside + L-Rhamnose (extracellular) | extracellular | 3.2.1.40 | rha1 or amyA | -
beta-glucosidase | Water (extracellular) + naringenin 7-O-β-D-glucoside => D-Glucose (extracellular) + Naringenin | extracellular | - | - | -
alpha-L-rhamnosidase | Water (extracellular) + Rutin => quercetin 3-O-β-D-glucopyranoside + L-Rhamnose (extracellular) | extracellular | 3.2.1.40 | rha1 or amyA | -
alpha-L-rhamnosidase | Water (extracellular) + Hesperidin => hesperetin 7-O-β-D-glucoside + L-Rhamnose (extracellular) | extracellular | 3.2.1.40 | rha1 or amyA | -
Amine oxidase | Benzylamine (extracellular) + Water (extracellular) + Oxygen (extracellular) => Benzaldehyde + Hydrogen peroxide (extracellular) + Ammonia (extracellular) | extracellular | 1.4.3.6 | aoI | -
Spontaneous oxidation of methionine | Hydrogen peroxide (extracellular) + L-Methionine (extracellular) => Water (extracellular) + Methionine S-oxide | extracellular | - | - | -
Amine oxidase | Water (extracellular) + n-hexylamine + Oxygen (extracellular) => Hydrogen peroxide (extracellular) + hexanal + Ammonia (extracellular) | extracellular | 1.4.3.6 | aoI | -
Amine oxidase | Butylamine (extracellular) + Water (extracellular) + Oxygen (extracellular) => Butanal + Hydrogen peroxide (extracellular) + Ammonia (extracellular) | extracellular | 1.4.3.6 | aoI | -
Amine oxidase | Water (extracellular) + Oxygen (extracellular) + propylamine => Hydrogen peroxide (extracellular) + Ammonia (extracellular) + Propionaldehyde (extracellular) | extracellular | 1.4.3.6 | aoI | -
Amine oxidase | Water (extracellular) + Oxygen (extracellular) + Phenylethylamine => Hydrogen peroxide (extracellular) + Ammonia (extracellular) + Phenylacetaldehyde (extracellular) | extracellular | 1.4.3.4 | aoI | -
endo-beta-1,4-mannanase | 2 beta-1,4-Mannan + Water (extracellular) => beta-mannobiose | extracellular | 3.2.1.25 | 1143160 or mndA | -
endo-beta-1,4-mannanase | beta-mannobiose + Water (extracellular) => 2 D-Mannose (extracellular) | extracellular | 3.2.1.25 | 1143160 or mndA | -
alpha-xylosidase | Water (extracellular) + xyloglucan (beta-1,4-glucose backbone with alpha-6,1-Xylose) => 1,4-beta-D-glucan + D-Xylose (extracellular) | extracellular | 3.2.1.177 | AxlA or AnXEG12A | -
endo-glucanase | 1,4-beta-D-glucan + Water (extracellular) => D-Glucose (extracellular) | extracellular | 3.2.1.84 | 1164871 or eglA or EglC or 1109200 | -
exo-inulinase | Water (extracellular) + Inulin => D-Fructose (extracellular) | extracellular | 3.2.1.7 | inuE or 1096235 | -
Endo-Polygalacturonase | Water (extracellular) + Polygalacturonate => D-Galacturonate (extracellular) | extracellular | - | pgaA or pgaII or pgeE or pgaC or pgaI or pgaB | -
Pectin methyl esterase | Water (extracellular) + Methylated galacturonate => Methanol (extracellular) + Polygalacturonate | extracellular | 3.1.1.11 | pmeA | -
endo-alpha-1,3-glucanase | alpha 1,3-glucan + Water (extracellular) => D-Glucose (extracellular) | extracellular | 3.2.1.84 | agnB | -
alpha-arabinofuranosidase | Arabinan + Water (extracellular) => L-Arabinose (extracellular) | extracellular | 3.2.1.55 | 1183792 or abnA | -
Rhamnogalacturonan
Hydrolase | Water (extracellular) + 2 Proton (extracellular) + Rhamnogalacturonan => D-Galacturonate (extracellular) + L-Rhamnose (extracellular) | extracellular | - | rhgA or rhgB | -
1,2-alpha-mannosidase | 1,2-alpha-mannobiose + Water (extracellular) => 2 D-Mannose (extracellular) | extracellular | 3.2.1.24 | - | -
Phloretin hydrolase | Water (extracellular) + Phloretin => Phloretic acid + Phloroglucinol | extracellular | 3.7.1.4 | 213437 | -
Deglycosylation of Phlorizin; Glucosidase | Water (extracellular) + Phlorizin => D-Glucose (extracellular) + Phloretin | extracellular | - | - | -
Phytase side reaction | Water (extracellular) + O-Phosphotyrosine => Orthophosphate (extracellular) + L-Tyrosine (extracellular) | extracellular | - | 1189522 | -
L-methioninase | Water (extracellular) + Proton (extracellular) + L-Methionine (extracellular) => Methanethiol + Ammonium + 2-Oxobutanoate | extracellular | 4.4.1.11 | 1161640 | -
Glycyrrhizinate beta-glucuronidase | Glycyrrhizinic acid + Water (extracellular) => 2-(β-D-glucopyranosyluronic acid)-D-glucuronic acid + Glycyrrhetinic acid | extracellular | 3.2.1.128 | - | -
Putrescine oxidase | Water (extracellular) + Oxygen (extracellular) + Putrescine => 4-aminobutanal + Hydrogen peroxide (extracellular) + Ammonia (extracellular) | extracellular | 1.4.3.10 | 1101119 | -
Lipase | 3 Water (extracellular) + Triolein => 3 Octadecenoate (extracellular) + Glycerol (extracellular) | extracellular | 3.1.1.3 | - | -
Urethane amidohydrolase (decarboxylating) | Water (extracellular) + Urethane => Carbon dioxide (extracellular) + Ethanol (extracellular) + Ammonia (extracellular) | extracellular | 3.5.1.75 | - | -
Beta-glucosidase (beta-1,6) | Gentiobiose + Water (extracellular) => 2 D-Glucose (extracellular) | extracellular | 3.2.1.21 | - | -
Alpha-glucosidase (alpha-1,3) | Water (extracellular) + Turanose => D-Fructose (extracellular) + alpha-D-Glucose (extracellular) | extracellular | 3.2.1.84 | - | -
Amine oxidase | Water (extracellular) + Oxygen (extracellular) + Tyramine => Hydrogen peroxide (extracellular) + Ammonia (extracellular) + Tyrosol | extracellular | 1.4.3.4 | aoI | -
Amine oxidase | Water (extracellular) + Histamine + Oxygen (extracellular) => Hydrogen peroxide (extracellular) + Histaminol + Ammonia (extracellular) | extracellular | 1.4.3.4 | aoI | -
Arbutin beta-glucosidase | Arbutin + Water (extracellular) => D-Glucose (extracellular) + Hydroquinone | extracellular | - | - | -
Amygdalin beta-glucosidase | Water (extracellular) + (R)-amygdalin => D-Glucose (extracellular) + (R)-prunasin | extracellular | 3.2.1.117 | - | -
Prunasin beta-glucosidase | Water (extracellular) + (R)-prunasin => D-Glucose (extracellular) + (R)-Mandelonitrile | extracellular | - | - | -
Maltitol alpha-glucosidase | Water (extracellular) + Maltitol => alpha-D-Glucose (extracellular) + D-Sorbitol (extracellular) | extracellular | - | - | -
Palatinose hydrolase | Water (extracellular) + Palatinose => D-Fructose (extracellular) + alpha-D-Glucose (extracellular) | extracellular | - | - | -
Glucoamylase | Glycogen + Water (extracellular) => alpha-D-Glucose (extracellular) | extracellular | 3.2.1.48 | glaA | -
Amidase | Water (extracellular) + Proton (extracellular) + Propionamide => Ammonium + Propanoate (extracellular) | extracellular | 3.5.1.4 | ZDO or ZDK | -
acetamidase | acetamide + Water (extracellular) => Acetate (extracellular) + Ammonia (extracellular) | extracellular | 3.5.1.4 | ZDO | -
acetamidase | acetamide + H2O => Acetate + Ammonia | cytoplasm | 3.5.1.4 | amdS | -
Invertase | H2O + Sucrose => D-Fructose + alpha-D-Glucose | cytoplasm | 3.2.1.26 | sucB | -
Cyanide hydratase | H2O + Cyanide => Formamide | cytoplasm | 4.2.1.66 | NitAn1 | -
Formamidase | Formamide + H2O => Formate + Ammonia | cytoplasm | 2.5.1.49 | 1212523 | -
Arylacetonitrilase | 2 H2O + Phenylacetonitrile => Ammonia + Phenylacetate | cytoplasm | 3.5.5.1 | NitAn or NitAn2 | -
Mandelonitrilase | 2 H2O + (R)-Mandelonitrile => (R)-Mandelate + Ammonia | cytoplasm | 3.5.5.1 | NitAn or NitAn2 | -
D-mandelate dehydrogenase | (R)-Mandelate + NAD+ <=> Benzoylformate + NADH | cytoplasm | 1.1.1.379 | - | -
L-mandelate dehydrogenase | (S)-Mandelate + NAD+ <=> Benzoylformate + NADH | cytoplasm | 1.1.99.31 | - | -
Benzoylformate decarboxylase | Benzoylformate => Benzaldehyde + CO2 | cytoplasm | 4.1.1.7 | 52239 | -
Mandelonitrilase | 2 H2O + (S)-Mandelonitrile => (S)-Mandelate + Ammonia | cytoplasm | 3.5.5.1 | NitAn2 | -
nygerone A synthesis | N-phenylacetamide => nygerone A | cytoplasm | - | - | -
5-aminolevulinic acid dehydratase | 2 5-aminolevulinic acid => 2 H2O + Porphobilinogen | cytoplasm | 4.2.1.24 | hemB | -
Ferroxidase | Fe2+ => Fe3+ | extracellular | 1.16.3.1 | 1142800 | -
Iron binding to coprogen B | Coprogen B without iron bound + Fe3+ => Coprogen B with iron bound + 3 Proton (extracellular) | extracellular | - | - | -
Superoxide dismutase | Proton (extracellular) + Superoxide => Hydrogen peroxide (extracellular) + Oxygen (extracellular) | extracellular | 1.15.1.1 | Mn-SOD | -
Sulfhydryl oxidase (Sox) | 2 L-Cysteine (extracellular) + Oxygen (extracellular) => Cystine + Hydrogen peroxide (extracellular) | extracellular | 1.8.3.3 | 1161581 | -
Sulfhydryl oxidase | Oxygen (extracellular) + 2 Glutathione => Hydrogen peroxide (extracellular) + Oxidized glutathione | extracellular | 1.8.3.2 | - | -
Catechol oxidase | 2 Catechol + Oxygen (extracellular) => 2 1,2-benzoquinone + 2 Water (extracellular) | extracellular | 1.1.3.14 | 1142820 | -
Regernation of extracellular FAD | FADH2 (extracellular) + Oxygen (extracellular) => FAD (extracellular) + Hydrogen peroxide (extracellular) | extracellular | - | - | -
Iron uptake of ferrichrome | Ferrichrome (no iron bound); Deferrichrome + Fe3+ => Ferrichrome (iron bound) + 3 Proton (extracellular) | extracellular | - | - | -
Mevalonyl-CoA ligase | ATP + CoA + (R)-Mevalonate => AMP + Mevalonyl-CoA + Pyrophosphate | peroxisome | - | 1161212 | -
Mevalonyl-CoA hydratase | Mevalonyl-CoA => Anhydromevalonyl-CoA + H2O | peroxisome | - | 1186777 | -
Anhydromevalonyl-CoA transferase | Anhydromevalonyl-CoA + N5-hydroxy-L-ornithine => CoA + N(5)-anhydromevalonyl-N(5)-hydroxy-L-ornithine | peroxisome | - | 1109965 | -
Coprogen B synthase | 3 N(5)-anhydromevalonyl-N(5)-hydroxy-L-ornithine => Coprogen B without iron bound + 3 H2O | cytoplasm | - | 1186774 | -
Orcinol hydroxylase | NADPH + Oxygen + Orcinol => 2,3,5-trihydroxytoluene + H2O + NADP+ | cytoplasm | 1.14.13.6 | - | -
Unknown intermediates | 2,3,5-trihydroxytoluene + H2O + Oxygen => Acetate + Acetylpyruvic acid | cytoplasm | - | - | -
Acetylpyruvate hydrolase | Acetylpyruvic acid + H2O => Acetate + Pyruvate | cytoplasm | 3.7.1.6 | 1156829 | -
Phenacrylate decarboxylase | Sorbic acid => 1,3-pentadiene + Carbon dioxide (extracellular) | extracellular | 4.1.1.102 | padA1 and 1093051 | -
Oxygenation of gallic acid | Gallic acid + Oxygen => Oxygenated gallic acid; 4-carboxy-2-hydroxyhexa-2,4-dienedioic acid | cytoplasm | - | - | -
Decarboxylation of oxygenated gallic acid | NADPH + Oxygen + Oxygenated gallic acid; 4-carboxy-2-hydroxyhexa-2,4-dienedioic acid => cis-Aconitate + CO2 + H2O + NADP+ | cytoplasm | - | - | -
D-aminoacid oxidase | D-Phenylalanine + H2O + Oxygen => Hydrogen peroxide + Ammonia + Phenylpyruvate | cytoplasm | 1.4.3.3 | - | -
Agmatine oxidase | Agmatine + H2O + Oxygen => 4-Guanidinobutyraldehyde + Hydrogen peroxide + Ammonia | cytoplasm | 1.4.3.21 | - | -
4-Guanidinobutyraldehyde dehydrogenase | 4-Guanidinobutyraldehyde + H2O + NAD+ => 4-Guanidinobutanoate + NADH | cytoplasm | 1.2.1.54 | - | -
Methylamine oxidase | H2O + Methylamine + Oxygen => Formaldehyde + Hydrogen peroxide + Ammonia | cytoplasm | 1.4.3.6 | MeAO | -
Amine oxidase | H2O + n-hexylamine + Oxygen => Hydrogen peroxide + hexanal + Ammonia | cytoplasm | 1.4.3.6 | MeAO or maoN | -
Pimelyl-CoA Synthetase | ATP + CoA + Pimelic acid => AMP + 6-Carboxyhexanoyl-CoA + Pyrophosphate | peroxisome | 6.2.1.14 | 1176684 | -
8-Amino-7-oxononanoate synthase | L-Alanine + 6-Carboxyhexanoyl-CoA => 8-Amino-7-oxononanoate; KAPA + CO2 + CoA | peroxisome | 2.3.1.47 | bioF | -
(2R,3S)-dimethylmalate lyase | (2R,3S)-2,3-dimethylmalic acid => Propanoate + Pyruvate | cytoplasm | 4.1.3.32 | DMML | -
N-ribosyl-purine ribohydrolase | H2O + NAD+ => Adenine + Deadenylated NAD | cytoplasm | 3.2.2.1 | 55818 | -
Hydration of NADH at high temperatures | H2O + NADH => (R)-NADHX | cytoplasm | - | - | -
NADHX epimerase | (S)-NADHX <=> (R)-NADHX | cytoplasm | - | 1220597 | -
Hydration of NADH at high temperatures | H2O + NADH => (S)-NADHX | cytoplasm | - | - | -
NADHX reductase | ATP + (S)-NADHX => ADP + NADH + Orthophosphate | cytoplasm | - | 1186340 | -
Hydration of NADPH at high temperatures | H2O + NADPH => (R)-NADPHX | cytoplasm | - | - | -
NADPHX epimerase | (R)-NADPHX <=> (S)-NADPHX | cytoplasm | - | 1220597 | -
NADPHX reductase | ATP + (S)-NADPHX => ADP + NADPH + Orthophosphate | cytoplasm | - | 1186340 | -
Hydration of NADPH at high temperatures | H2O + NADPH => (S)-NADPHX | cytoplasm | - | - | -
Glyceraldehyde 3-phosphate dehydrogenase side activity | H2O + NADH => (R)-NADHX | cytoplasm | - | gpdA | -
Glyceraldehyde 3-phosphate dehydrogenase side activity | H2O + NADH => (S)-NADHX | cytoplasm | - | gpdA | -
Glyceraldehyde 3-phosphate dehydrogenase side activity | H2O + NADPH => (R)-NADPHX | cytoplasm | - | gpdA | -
Glyceraldehyde 3-phosphate dehydrogenase side activity | H2O + NADPH => (S)-NADPHX | cytoplasm | - | gpdA | -
Arsenate reductase | Arsenic acid + NADPH => Arsenous acid + H2O + NADP+ | cytoplasm | - | 43869 | -
Arsenate reductase | Arsenic acid + NADH => Arsenous acid + H2O + NAD+ | cytoplasm | - | 43869 | -
Indoleacetaldoxime dehydratase | (E)-indol-3-ylacetaldoxime => 3-Indoleacetonitrile + Water (extracellular) | extracellular | 4.99.1.6 | - | -
Gallate decarboxylase | Gallic acid => CO2 + pyrogallol | cytoplasm | 4.1.1.59 | - | -
Catalase | 2 Hydrogen peroxide => 2 H2O + Oxygen | peroxisome | 1.11.1.6 | 213578 or 206591 or 1181727 or 1142353 | -
Superoxide dismutase | H+ + Superoxide => Hydrogen peroxide + Oxygen (mitochondrial) | mitochondria | 1.15.1.1 | sodB | -
Alternative Oxidase (aox; Mitochondrial ubiquinol oxidase) | 0.5 Oxygen (mitochondrial) + Ubiquinol (mitochondrial) => Water (mitochondrial) + Ubiquinone (mitochondrial) | mitochondria | - | aox1 | -
Coproporphyrinogen oxidase | Coproporphyrinogen III + Oxygen (mitochondrial) => 2 CO2 + 2 Water (mitochondrial) + Protoporphyrinogen IX | mitochondria | 1.3.3.3 | hemF | -
Protoporphyrinogen oxidase | 3 Oxygen (mitochondrial) + Protoporphyrinogen IX => 3 Hydrogen peroxide + Protoporphyrin IX | mitochondria | 1.3.3.4 | 38807 | -
Protoporphyrin ferrochelatase | Fe2+ + Protoporphyrin IX => Heme b + 2 H+ | mitochondria | 4.99.1.1 | 1120154 | -
Aminoacyl-tRNA synthetase (Val) | ATP + Aminoacyl-tRNA (Val) + L-Valine => Aminoacyl-tRNA (Val) loaded + AMP + Pyrophosphate | cytoplasm | - | 1124976 | -
Aminoacyl-tRNA synthetase (Leu) | ATP + L-Leucine + Aminoacyl-tRNA (Leu) => Aminoacyl-tRNA (Leu) loaded + AMP + Pyrophosphate | cytoplasm | - | 1163928 or 1169400 | -
Aminoacyl-tRNA synthetase (Ile) | ATP + L-Isoleucine + Aminoacyl-tRNA (Ile) => Aminoacyl-tRNA (Ile) loaded + AMP + Pyrophosphate | cytoplasm | - | 1161049 or 1103172 | -
Aminobutyraldehyde dehydrogenase | 4-aminobutanal + H2O + NAD+ => 4-Aminobutanoate + NADH | cytoplasm | 1.2.1.19 | - | -
Alkanesulfonate monooxygenase | Ethanesulfonic acid + NADPH + Oxygen => Acetaldehyde + H2O + Sulfite + NADP+ | cytoplasm | 1.14.14.5 | 1153641 | -
Hydroquinone oxygenase | Hydroquinone + NADPH + Oxygen => Benzene-1,2,4-triol + H2O + NADP+ | cytoplasm | 1.14.13.- | - | -
3 cycles of beta oxidation + isomerization | Octadecenoyl-CoA + 3 CoA + 3 FAD + 3 H2O + 3 NAD+ => 3 Acetyl coenzyme A + Dodec-2-enoyl-CoA + 3 FADH2 + 3 NADH | peroxisome | - | - | -
Regernation of peroxisomal FAD | FADH2 + Oxygen => FAD + Hydrogen peroxide | peroxisome | - | - | -
D-arabinono-1,4-lactone oxidase | D-Arabinono-1,4-lactone + Oxygen => D-erythro-ascorbic acid; dehydro-D-arabinono-1,4-lactone + Hydrogen peroxide | cytoplasm | 1.1.3.37 | 1137861 | -
DNA-directed DNA polymerase | dATP + dCTP + dGTP + dTTP => Deoxyribonucleic acid | mitochondria | - | 1116350 | -
DNA-directed RNA polymerase | ATP (mitochondrial) + CTP + GTP (mitochondrial) + UTP => Ribonucleic acid | mitochondria | - | 1104734 | -
Lumped beta oxidation for unsaturated fatty acid | Octadecadienoyl-CoA + 7 CoA + 7 FAD + 9 H2O + 9 NAD+ => Acetoacetyl coenzyme A + 7 Acetyl coenzyme A + 7 FADH2 + 9 NADH | peroxisome | - | - | -
Lumped beta oxidation for unsaturated fatty acid | Octadecatrienoyl-CoA + 7 CoA + 6 FAD + 9 H2O + 9 NAD+ => Acetoacetyl coenzyme A + 7 Acetyl coenzyme A + 6 FADH2 + 9 NADH | peroxisome | - | - | -
Lumped beta oxidation for unsaturated fatty acid | Heptadecenoyl-CoA + 7 CoA + 6 FAD + 8 H2O + 8 NAD+ => 7 Acetyl coenzyme A + 6 FADH2 + 8 NADH + Propanoyl-CoA | peroxisome | - | - | -
Lumped beta oxidation for unsaturated fatty acid | Hexadecadienoyl-CoA + 6 CoA + 6 FAD + 8 H2O + 8 NAD+ => Acetoacetyl coenzyme A + 6 Acetyl coenzyme A + 6 FADH2 + 8 NADH | peroxisome | - | - | -
Lumped beta oxidation for unsaturated fatty acid | Hexadecenoyl-CoA + 6 CoA + 7 FAD + 8 H2O + 8 NAD+ => Acetoacetyl coenzyme A + 6 Acetyl coenzyme A + 7 FADH2 + 8 NADH | peroxisome | - | - | -
Lumped beta oxidation for unsaturated fatty acid | Tetradecenoyl-CoA + 5 CoA + 6 FAD + 7 H2O + 7 NAD+ => Acetoacetyl coenzyme A + 5 Acetyl coenzyme A + 6 FADH2 + 7 NADH | peroxisome | - | - | -
Acyl-CoA synthetase | ATP + CoA + Sebacic acid => AMP + Sebacoyl-CoA + Pyrophosphate | peroxisome | 6.2.1.3 | 1176684 | -
Acyl-CoA synthetase | ATP + Decanoate + CoA => AMP + Decanoyl-CoA + Pyrophosphate | peroxisome | 6.2.1.3 | 1176684 or FaaB | -
Acyl-CoA synthetase | ATP + Octanoate + CoA => AMP + Octanoyl-CoA + Pyrophosphate | peroxisome | 6.2.1.3 | 1176684 or FaaB | -
Acyl-CoA synthetase | ATP + Hexanoate + CoA => AMP + Hexanoyl-CoA + Pyrophosphate | peroxisome | 6.2.1.3 | 1176684 or FaaB | -
Acyl-CoA synthetase | ATP + Heptanoate + CoA => AMP + Heptanoyl-CoA + Pyrophosphate | peroxisome | 6.2.1.3 | 1176684 or FaaB | -
AMP deaminase | AMP + H2O => IMP + Ammonia | cytoplasm | 3.5.4.6 | 1221219 | -
Iron sulfur cluster formation (4Fe4S) | 4 L-Cysteine + 4 Fe2+ => Iron-sulfur cluster (4F4S) + 4 L-Alanine (mitochondrial) | mitochondria | - | 1146633 and 1141511 and 1147518 | -
Iron sulfur cluster formation (2Fe2S) | 2 L-Cysteine + 2 Fe2+ => Iron-sulfur cluster (2F2S) + 2 L-Alanine (mitochondrial) | mitochondria | - | 1146633 and 1141511 and 1147518 | -
Alpha-glucosidase (alpha-1,3) | H2O + Turanose => D-Fructose + alpha-D-Glucose | cytoplasm | 3.2.1.84 | - | -
Vanillyl alcohol oxidase | Oxygen + Vanillyl alcohol => Hydrogen peroxide + Vanillin | peroxisome | 1.1.3.38 | 1079721 | -
cis-3-hydroxy-L-proline dehydratase | cis-3-hydroxy-L-proline => H2O + 1-pyrroline-2-carboxylate | cytoplasm | 4.2.1.- | 1102893 | -
1-Pyrroline-2-carboxylate reductase | NADPH + 1-pyrroline-2-carboxylate => NADP+ + L-Proline | cytoplasm | 1.5.1.1 | 1127955 | -
trans-3-hydroxy-L-proline dehydratase | trans-3-hydroxy-L-proline => H2O + 1-pyrroline-2-carboxylate | cytoplasm | 4.2.1.77 | 51523 | -
GTP cyclohydrolase II | GTP + 3 H2O => 2,5-diamino-6-(1-D-ribosylamino)pyrimidin-4(3H)-one 5'-phosphate + Formate + Pyrophosphate | cytoplasm | 3.5.4.25 | 47468 | -
HTP reductase | 2,5-diamino-6-(1-D-ribosylamino)pyrimidin-4(3H)-one 5'-phosphate + NADPH => 2,5-diamino-6-(5-phosphono)ribitylamino-4(3H)-pyrimidinone + NADP+ | cytoplasm | 1.1.1.302 | 1182075 | -
DRAP deaminase | 2,5-diamino-6-(5-phosphono)ribitylamino-4(3H)-pyrimidinone + H2O => 5-amino-6-(5-phospho-β-D-ribosylamino)uracil + 2 Intracellular protons + Ammonia | cytoplasm | 3.5.4.26 | 1165099 or 1120470 | -
Isocitrate dehydrogenase (NADP+) | Isocitrate + NADP+ <=> 2-Oxoglutarate + CO2 + NADPH | peroxisome | 1.1.1.42 | icdA | -
Catalase | 2 Hydrogen peroxide => 2 Water (mitochondrial) + Oxygen (mitochondrial) | mitochondria | 1.11.1.6 | - | -
Acyl-CoA synthetase | ATP + Eicosanoate + CoA => AMP + Eicosanoyl-CoA + Pyrophosphate | peroxisome | 6.2.1.3 | 1176684 or FaaB | -
Biotin sulfoxide reductase | biotin sulfoxide + NADH => Biotin + H2O + NAD+ | cytoplasm | 1.-.-.- | - | -
Spontaneous oxidation of biotin | Biotin + Hydrogen peroxide => biotin sulfoxide + H2O | cytoplasm | - | - | -
Biotin sulfoxide reductase | biotin sulfoxide + NADPH => Biotin + H2O + NADP+ | cytoplasm | 1.-.-.- | - | -